AGORA2 Enterococcus faecium 9730357 1: Pyrimidine catabolism
Organism: Enterococcus faecium 9730357 1
7 reactions and 6 genes.

- dCMP + H2O + H+ <-> dUMP + Ammonium in the cytosol. DCMP Deaminase (EC 3.5.4.12), encoded by SGA_RS12485.
- Deoxycytidine + H2O + H+ -> Deoxyuridine + Ammonium in the cytosol. Deoxycytidine Deaminase (EC 3.5.4.5), encoded by SGA_RS04275.
- (S)-dihydroorotate + NAD+ -> H+ + NADH + Orotate in the cytosol. NAD dependent dihydoorotic acid dehydrogenase, encoded by 1157430.3.2111_11.peg or 1157430.3.2112_10.peg.
- dUTP + H2O -> dUMP + H+ + Diphosphate in the cytosol. DUTP Diphosphatase (EC 3.6.1.-, 3.6.1.23, 3.6.1.9), encoded by SGA_RS03635.
- Cytidine + H2O + H+ -> Ammonium + Uridine in the cytosol. Cytidine Deaminase (EC 3.5.4.5), encoded by SGA_RS04275.
- phosphate + Uridine <-> alpha-D-Ribose 1-phosphate + uracil in the cytosol. Pyrimidine-Nucleoside Phosphorylase (Uracil) (EC 2.4.2.2, 2.4.2.3), encoded by SGA_RS04265.
- cytosine + alpha-D-Ribose 1-phosphate <-> Cytidine + phosphate in the cytosol. pyrimidine nucleoside phosphorylase cytosine (EC 2.4.2.2), encoded by SGA_RS04265.

Genes: SGA_RS04275, SGA_RS12485, 1157430.3.2111_11.peg, 1157430.3.2112_10.peg, SGA_RS03635, SGA_RS04265